Gut microbiome atlas model msp_0573: Peptidoglycan biosynthesis
Organism: Eggerthella lenta (metagenomic species pangenome msp_0573)
9 reactions.
The model file names no subsystems; reactions are grouped by the subsystem or pathway that their identifiers have in BiGG, VMH, KEGG or MetaCyc, so a group may be only a fragment of its pathway.

reaction | equation | compartment | EC | gene rule | PMID
rxn03140: UDP-N-acetylmuramoyl-L-alanyl-D-glutamyl-L-lysine:alanyl-D-alanine | ATP + Ala-Ala + UDP-N-acetylmuramoyl-L-alanyl-D-glutamyl-L-lysine → ADP + Phosphate + H+ + UDP-N-acetylmuramoyl-L-alanyl-D-glutamyl-L-lysyl-D-alanyl-D-alanine | cytosol | 6.3.2.10 | - | -
rxn03141: UDP-N-acetylmuramoyl-L-alanyl-D-glutamyl-L-lysine:alanyl-D-alanine | ATP + Ala-Ala + UDP-N-acetylmuramoyl-L-alanyl-gamma-D-glutamyl-L-lysine → ADP + Phosphate + H+ + UDPMurAc(oyl-L-Ala-D-gamma-Glu-L-Lys-D-Ala-D-Ala) | cytosol | 6.3.2.10 | - | -
rxn03903: UDPMurAc(oyl-L-Ala-D-gamma-Glu-L-Lys-D-Ala-D-Ala):undecaprenyl- | Undecaprenylphosphate + UDPMurAc(oyl-L-Ala-D-gamma-Glu-L-Lys-D-Ala-D-Ala) ⇌ UMP + MurAc(oyl-L-Ala-D-gamma-Glu-L-Lys-D-Ala-D-Ala)-diphospho- undecaprenol | cytosol | 2.7.8.13 | - | -
rxn03904: UDPMurAc(oyl-L-Ala-D-gamma-Glu-L-Lys-D-Ala-D-Ala):undecaprenyl- | Undecaprenylphosphate + UDP-N-acetylmuramoyl-L-alanyl-D-glutamyl-6-carboxy-L-lysyl-D-alanyl- D-alanine ⇌ UMP + Undecaprenyl-diphospho-N-acetylmuramoyl-L-alanyl-D-glutamyl-meso-2-6-diaminopimeloyl-D-alanyl-D-alanine | cytosol | 2.7.8.13 | - | -
rxn03408: UDP-N-acetylglucosamine-N-acetylmuramyl-(pentapeptide)pyrophosphoryl-undecaprenol N-acetylglucosamine transferase | UDP-N-acetylglucosamine + Undecaprenyl-diphospho-N-acetylmuramoyl-L-alanyl-D-glutamyl-meso-2-6-diaminopimeloyl-D-alanyl-D-alanine ⇌ UDP + Undecaprenyl-diphospho-N-acetylmuramoyl--N-acetylglucosamine-L-ala-D-glu-meso-2-6-diaminopimeloyl-D-ala-D-ala | cytosol | 2.4.1.227 | - | -
rxn03933: UDP-N-acetylglucosamine-N-acetylmuramyl-(pentapeptide)pyrophosphoryl-undecaprenol N-acetylglucosamine transferase | UDP-N-acetylglucosamine + MurAc(oyl-L-Ala-D-gamma-Glu-L-Lys-D-Ala-D-Ala)-diphospho- undecaprenol ⇌ UDP + Undecaprenyl-diphospho-N-acetylmuramoyl-(N-acetylglucosamine)-L-alanyl-gamma-D-glutamyl-L-lysyl-D-alanyl-D-alanine | cytosol | 2.4.1.227 | - | -
rxn03407: Undecaprenyl-diphospho-N-acetylmuramoyl-(N-acetylglucosamine)- | ATP + NH3 + Undecaprenyl-diphospho-N-acetylmuramoyl-(N-acetylglucosamine)-L-alanyl-gamma-D-glutamyl-L-lysyl-D-alanyl-D-alanine → ADP + Phosphate + H+ + Undecaprenyl-diphospho-N-acetylmuramoyl-(N-acetylglucosamine)-L-alanyl-D-isoglutaminyl-L-lysyl-D-alanyl-D-alanine | cytosol | 6.3.1.2 | - | -
rxn03900: ATP:undecaprenol phosphotransferase | ATP + Undecaprenol → ADP + Undecaprenylphosphate | cytosol | 2.7.1.66 | - | -
rxn03901: Undecaprenyl-diphosphate phosphohydrolase | H2O + Bactoprenyl diphosphate → Phosphate + H+ + Undecaprenylphosphate | cytosol | 3.6.1.27 | - | -